One subsystem of 118 (SBRG/bigg_models), a genome-scale metabolic model of an organism or community that the file does not name: 41 reactions and 41 genes.

1. Acetylornithine deacetylase, EC 3.5.1.14, 3.5.1.16
   N2-Acetyl-L-ornithine + H2O → Ornithine + Acetate  (cytosol)
   Genes: B21_03791

2. Ornithine carbamoyltransferase, EC 2.1.3.3
   Ornithine + Carbamoyl phosphate ⇌ L-Citrulline + H+ + Phosphate  (cytosol)
   Genes: B21_04084 or B21_04084

3. Argininosuccinate synthase, EC 6.3.4.5
   ATP + L-Aspartate + L-Citrulline → N(omega)-(L-Arginino)succinate + Diphosphate + H+ + AMP  (cytosol)
   Genes: B21_02989

4. Argininosuccinate lyase, EC 4.3.2.1
   N(omega)-(L-Arginino)succinate ⇌ L-Arginine + Fumarate  (cytosol)
   Genes: B21_03794

5. Arginine decarboxylase, EC 4.1.1.19
   L-Arginine + H+ → Agmatine + CO2  (cytosol)
   Genes: B21_03949

6. Agmatinase, EC 3.5.3.11
   H2O + Agmatine → Putrescine + Urea  (cytosol)
   Genes: B21_02730

7. Putrescine Transaminase, EC 2.6.1.29, 2.6.1.82
   2-Oxoglutarate + Putrescine → 4-Aminobutanal + L-Glutamate  (cytosol)
   Genes: B21_02892

8. Aminobutyraldehyde dehydrogenase, EC 1.2.1.-, 1.2.1.19, 1.2.1.3
   4-Aminobutanal + NAD+ + H2O → 4-Aminobutanoate + 2 H+ + NADH  (cytosol)
   Genes: B21_01412

9. 4-aminobutyrate transaminase, EC 2.6.1.19
   2-Oxoglutarate + 4-Aminobutanoate → L-Glutamate + Succinic semialdehyde  (cytosol)
   Genes: B21_02482 or B21_01290

10. N-acetylglutamate synthase, EC 2.3.1.1
   Acetyl-CoA + L-Glutamate → CoA + N-Acetyl-L-glutamate + H+  (cytosol)
   Genes: B21_02627

11. Acetylglutamate kinase, EC 2.7.2.8
   N-Acetyl-L-glutamate + ATP → ADP + N-Acetyl-L-glutamyl 5-phosphate  (cytosol)
   Genes: B21_03793

12. N-acetyl-g-glutamyl-phosphate reductase, EC 1.2.1.38
   NADP+ + N-Acetyl-L-glutamate 5-semialdehyde + Phosphate ⇌ N-Acetyl-L-glutamyl 5-phosphate + NADPH + H+  (cytosol)
   Genes: B21_03792

13. Acetylornithine transaminase, EC 2.6.1.11
   N2-Acetyl-L-ornithine + 2-Oxoglutarate ⇌ N-Acetyl-L-glutamate 5-semialdehyde + L-Glutamate  (cytosol)
   Genes: B21_01705 or B21_03162

14. N-acetylornithine deacetylase
   H2O + N-Acetyl-L-glutamate 5-semialdehyde → L-Glutamate 5-semialdehyde + Acetate  (cytosol)
   Genes: B21_03791

15. L-glutamate 5-semialdehyde dehydratase (spontaneous)
   L-Glutamate 5-semialdehyde → H2O + H+ + 1-Pyrroline-5-carboxylate  (cytosol)
   Genes: none (spontaneous)

16. 1-pyrroline-5-carboxylate dehydrogenase, EC 1.2.1.88, 1.5.1.12
   1-Pyrroline-5-carboxylate + NAD+ + 2 H2O → H+ + L-Glutamate + NADH  (cytosol)
   Genes: B21_01024

17. Glutamate 5-kinase, EC 2.7.2.11
   L-Glutamate + ATP → L-Glutamate 5-phosphate + ADP  (cytosol)
   Genes: B21_00242

18. Glutamate-5-semialdehyde dehydrogenase, EC 1.2.1.41
   NADPH + L-Glutamate 5-phosphate + H+ → L-Glutamate 5-semialdehyde + NADP+ + Phosphate  (cytosol)
   Genes: B21_00243

19. 2-keto-4-methylthiobutyrate transamination, EC 2.6.1.5, 2.6.1.57
   L-Glutamate + 2-keto-4-methylthiobutyrate → 2-Oxoglutarate + L-Methionine  (cytosol)
   Genes: ECBD_3979

20. Succinylornithine transaminase, EC 2.6.1.81
   2-Oxoglutarate + N2-Succinyl-L-ornithine → L-Glutamate + N2-Succinyl-L-glutamate 5-semialdehyde  (cytosol)
   Genes: B21_01705

21. Succinylglutamic semialdehyde dehydrogenase, EC 1.2.1.71
   NAD+ + N2-Succinyl-L-glutamate 5-semialdehyde + H2O → 2 H+ + N2-Succinyl-L-glutamate + NADH  (cytosol)
   Genes: B21_01703

22. Succinylglutamate desuccinylase, EC 3.5.1.96
   H2O + N2-Succinyl-L-glutamate → L-Glutamate + Succinate  (cytosol)
   Genes: B21_01701

23. Pyrroline-5-carboxylate reductase, EC 1.5.1.2
   2 H+ + NADPH + 1-Pyrroline-5-carboxylate → NADP+ + L-Proline  (cytosol)
   Genes: B21_00337

24. Proline dehydrogenase, EC 1.5.-.-, 1.5.99.8
   FAD + L-Proline → 1-Pyrroline-5-carboxylate + H+ + FADH2  (cytosol)
   Genes: B21_01024

25. Gamma-hydroxybutyrate dehydrogenase (NADH), EC 1.1.1.61
   Succinic semialdehyde + H+ + NADH ⇌ NAD+ + gamma-hydroxybutyrate  (cytosol)
   Genes: B21_03716

26. Succinate-semialdehyde dehydrogenase (NAD), EC 1.2.1.16, 1.2.1.24
   NAD+ + Succinic semialdehyde + H2O → Succinate + 2 H+ + NADH  (cytosol)
   Genes: B21_01493

27. Succinate-semialdehyde dehydrogenase (NADP), EC 1.2.1.16, 1.2.1.79
   Succinic semialdehyde + H2O + NADP+ → Succinate + NADPH + 2 H+  (cytosol)
   Genes: B21_02481 or B21_01493

28. Spermidine synthase, EC 2.5.1.16
   Putrescine + S-Adenosylmethioninamine → Spermidine + H+ + 5-Methylthioadenosine  (cytosol)
   Genes: B21_00119

29. Methylthioadenosine nucleosidase, EC 3.2.2.16, 3.2.2.9
   5-Methylthioadenosine + H2O → Adenine + 5-Methylthio-D-ribose  (cytosol)
   Genes: B21_00157

30. Glutathionylspermidine synthetase, EC 6.3.1.8, 6.3.1.9
   ATP + Spermidine + Reduced glutathione → ADP + Phosphate + Glutathionylspermidine + H+  (cytosol)
   Genes: B21_02813

31. Glutathionylspermidine amidase, EC 3.5.1.-, 3.5.1.78
   H2O + Glutathionylspermidine → Spermidine + Reduced glutathione  (cytosol)
   Genes: B21_02813

32. Spermidine acetyltransferase, EC 2.3.1.57
   Acetyl-CoA + Spermidine → N1-Acetylspermidine + CoA + H+  (cytosol)
   Genes: B21_01543

33. Spermidine acetyltransferase (N8), EC 2.3.1.57, 2.6.1.29
   Spermidine + Acetyl-CoA → CoA + N8-Acetylspermidine + H+  (cytosol)
   Genes: B21_01543

34. Arginine succinyltransferase, EC 2.3.1.109
   Succinyl-CoA + L-Arginine → H+ + CoA + N2-Succinyl-L-arginine  (cytosol)
   Genes: B21_01704

35. Succinylarginine dihydrolase, EC 3.5.3.23
   N2-Succinyl-L-arginine + 2 H2O + 2 H+ → 2 Ammonium + N2-Succinyl-L-ornithine + CO2  (cytosol)
   Genes: B21_01702

36. Ornithine Decarboxylase, EC 4.1.1.17
   Ornithine + H+ → Putrescine + CO2  (cytosol)
   Genes: B21_02758 or B21_00641

37. Adenosylmethionine decarboxylase, EC 4.1.1.50
   H+ + S-Adenosyl-L-methionine → S-Adenosylmethioninamine + CO2  (cytosol)
   Genes: B21_00118

38. Aminopropylcadaverine synthase, EC 2.5.1, 2.5.1.16
   1,5-Diaminopentane + S-Adenosylmethioninamine → N-3-aminopropyl-1,5-diaminopentane + 5-Methylthioadenosine + H+  (cytosol)
   Genes: B21_00119

39. Aminopeptidase (pro-gly)
   H2O + L-Prolinylglycine → Glycine + L-Proline  (cytosol)
   Genes: B21_04090 or B21_00235 or B21_02379 or B21_00943

40. Arginine decarboxylase, EC 4.1.1.19
   H+ + L-Arginine → Agmatine + CO2  (periplasm)
   Genes: B21_02731

41. Carbamoyl-phosphate synthase (glutamine-hydrolysing), EC 6.3.5.5
   2 ATP + L-Glutamine + Bicarbonate + H2O → Phosphate + 2 ADP + L-Glutamate + 2 H+ + Carbamoyl phosphate  (cytosol)
   Genes: B21_00035 and B21_00036

Subsystem: Arginine and Proline Metabolism